Citrate cycle (TCA cycle) in Lacticaseibacillus rhamnosus
Subsystem of 47715.1833 (emmamglass/ProbioticsAndWomensHealth), a genome-scale metabolic model of Lacticaseibacillus rhamnosus. It holds 3 reactions and 4 genes.
The model file names no subsystems; reactions are grouped by the subsystem or pathway that their identifiers have in BiGG, VMH, KEGG or MetaCyc, so a group may be only a fragment of its pathway.
Identifiers like lrl:LC705_00424 are KEGG genes, often of other species, which seem to stand in for this genome's matching genes.

1. Complex_II, EC 1.3.5.1
   Q + Succinate <=> QH2 + Fumarate  (cytosol)
   Genes: lrl:LC705_00424 or clap:NCTC11466_03439

2. Fumarate Hydratase, EC 4.2.1.2
   L-Malate <=> H2O + Fumarate  (cytosol)
   Genes: lro:LOCK900_2381

3. Pyruvic Carboxylase, EC 6.4.1.1
   ATP + Pyruvate + H2CO3 => ADP + Phosphate + Oxaloacetate + H+  (cytosol)
   Genes: lro:LOCK900_1299